Pathway: Biosynthesis of cofactors - Mesorhizobium sp. Pch-S (part 1 of 2)
KEGG pathway mesp01240
Organism: Mesorhizobium sp. Pch-S (Prokaryotes > Bacteria > Alphaproteobacteria > Mesorhizobium)
The steps and any description are KEGG's general ones. This genome's genes are matched to them by orthology.
Class: Pathway map

Cobalamin biosynthesis, aerobic, uroporphyrinogen III => precorrin 2 => cobyrinate a,c-diamide (module M00925, complete in this genome):
1. Uroporphyrinogen III => Precorrin 2. 2 S-Adenosyl-L-methionine + Uroporphyrinogen III <=> 2 S-Adenosyl-L-homocysteine + Precorrin 2 (R03194, EC 2.1.1.107). Catalysed by uroporphyrin-III C-methyltransferase / precorrin-2 dehydrogenase / sirohydrochlorin ferrochelatase: cobA (C1M53_16815); uroporphyrin-III C-methyltransferase: cobA (C1M53_23815).
2. Precorrin 2 => Precorrin 3A. S-Adenosyl-L-methionine + Precorrin 2 <=> S-Adenosyl-L-homocysteine + Precorrin 3A + H+ (R03948, EC 2.1.1.130). Catalysed by precorrin-2/cobalt-factor-2 C20-methyltransferase: C1M53_23845.
3. Precorrin 3A => Precorrin 3B. Precorrin 3A + Oxygen + NADH + H+ <=> Precorrin 3B + NAD+ + H2O (R05217, EC 1.14.13.83). Catalysed by precorrin-3B synthase: cobG (C1M53_23855).
4. Precorrin 3B => Precorrin 4. S-Adenosyl-L-methionine + Precorrin 3B <=> S-Adenosyl-L-homocysteine + Precorrin 4 (R05180, EC 2.1.1.131). Catalysed by precorrin-3B C17-methyltransferase / cobalt-factor III methyltransferase: C1M53_23840.
5. Precorrin 4 => Precorrin 5. S-Adenosyl-L-methionine + Precorrin 4 <=> S-Adenosyl-L-homocysteine + Precorrin 5 (R05181, EC 2.1.1.133). Catalysed by precorrin-4/cobalt-precorrin-4 C11-methyltransferase: cobM (C1M53_23820).
6. Precorrin 5 => Precorrin 6X. Precorrin 6X + Acetate + S-Adenosyl-L-homocysteine <=> Precorrin 5 + S-Adenosyl-L-methionine + H2O (R05219, EC 2.1.1.152). Catalysed by precorrin-6A synthase: C1M53_22885, C1M53_23370.
7. Precorrin 6X => Precorrin 6Y. Precorrin 6Y + NADP+ <=> Precorrin 6X + NADPH + H+ (R05150, EC 1.3.1.54). Catalysed by precorrin-6A/cobalt-precorrin-6A reductase: C1M53_23835.
8. Precorrin 6Y => Precorrin 8X. 2 S-Adenosyl-L-methionine + Precorrin 6Y <=> 2 S-Adenosyl-L-homocysteine + Precorrin 8X + CO2 (R05149, EC 2.1.1.132). Catalysed by precorrin-6B C5,15-methyltransferase / cobalt-precorrin-6B C5,C15-methyltransferase: C1M53_23830.
9. Precorrin 8X <=> Hydrogenobyrinate (R05177, EC 5.4.99.61). Catalysed by precorrin-8X/cobalt-precorrin-8 methylmutase: C1M53_23850.
10. Hydrogenobyrinate => Hydrogenobyrinate a,c diamide. Hydrogenobyrinate + 2 L-Glutamine + 2 ATP + 2 H2O <=> Hydrogenobyrinate a,c diamide + 2 Orthophosphate + 2 L-Glutamate + 2 ADP (R05224, EC 6.3.5.9). Catalysed by cobyrinic acid a,c-diamide synthase: C1M53_23810.
11. Hydrogenobyrinate a,c diamide => Cob(II)yrinate a,c diamide. Hydrogenobyrinate a,c diamide + Cobalt ion + ATP + H2O <=> Cob(II)yrinate a,c diamide + Orthophosphate + ADP + H+ (R05227, EC 6.6.1.2). Catalysed by cobaltochelatase CobN: C1M53_06420, C1M53_23860; cobaltochelatase CobS: cobS (C1M53_14115); cobaltochelatase CobT: cobT (C1M53_14120).

Tetrahydrofolate biosynthesis, GTP => THF (module M00126, complete in this genome):
1. GTP => Formamidopyrimidine nucleoside triphosphate. GTP + H2O <=> Formamidopyrimidine nucleoside triphosphate (R00428, EC 3.5.4.16). Catalysed by GTP cyclohydrolase IA: folE (C1M53_29130).
2. Formamidopyrimidine nucleoside triphosphate => 2,5-Diaminopyrimidine nucleoside triphosphate. Formamidopyrimidine nucleoside triphosphate + H2O <=> 2,5-Diaminopyrimidine nucleoside triphosphate + Formate (R05046, EC 3.5.4.16). Catalysed by GTP cyclohydrolase IA: folE.
3. 2,5-Diaminopyrimidine nucleoside triphosphate <=> 2,5-Diamino-6-(5'-triphosphoryl-3',4'-trihydroxy-2'-oxopentyl)-amino-4-oxopyrimidine (R05048, EC 3.5.4.16). Catalysed by GTP cyclohydrolase IA: folE.
4. 2,5-Diamino-6-(5'-triphosphoryl-3',4'-trihydroxy-2'-oxopentyl)-amino-4-oxopyrimidine => 7,8-Dihydroneopterin 3'-triphosphate. 7,8-Dihydroneopterin 3'-triphosphate + H2O <=> 2,5-Diamino-6-(5'-triphosphoryl-3',4'-trihydroxy-2'-oxopentyl)-amino-4-oxopyrimidine (R04639, EC 3.5.4.16). Catalysed by GTP cyclohydrolase IA: folE.
5. 7,8-Dihydroneopterin 3'-triphosphate => Dihydroneopterin phosphate. 7,8-Dihydroneopterin 3'-triphosphate + H2O <=> Dihydroneopterin phosphate + Diphosphate (R04638, EC 3.6.1.67). Catalysed by dihydroneopterin triphosphate diphosphatase: C1M53_27485.
6. Dihydroneopterin phosphate => 7,8-Dihydroneopterin. Reaction R04621. No gene is listed for this step.
  Alternative to steps 5-6: 7,8-Dihydroneopterin 3'-triphosphate => 7,8-Dihydroneopterin. 7,8-Dihydroneopterin 3'-triphosphate + 3 H2O <=> 7,8-Dihydroneopterin + 3 Orthophosphate (R04620, EC 3.1.3.1). Catalysed by alkaline phosphatase: C1M53_29795, C1M53_31090; alkaline phosphatase D: C1M53_12580.
7. 7,8-Dihydroneopterin => 6-(Hydroxymethyl)-7,8-dihydropterin. 7,8-Dihydroneopterin <=> Glycolaldehyde + 6-(Hydroxymethyl)-7,8-dihydropterin (R03504, EC 4.1.2.25). Catalysed by 7,8-dihydroneopterin aldolase/epimerase/oxygenase: folB (C1M53_28395).
8. 6-(Hydroxymethyl)-7,8-dihydropterin => 6-Hydroxymethyl-7,8-dihydropterin diphosphate. ATP + 6-(Hydroxymethyl)-7,8-dihydropterin <=> AMP + 6-Hydroxymethyl-7,8-dihydropterin diphosphate (R03503, EC 2.7.6.3). Catalysed by 2-amino-4-hydroxy-6-hydroxymethyldihydropteridine diphosphokinase: folK (C1M53_28390).
9. From the product of step 7: 6-(Hydroxymethyl)-7,8-dihydropterin => Dihydropteroate. 6-(Hydroxymethyl)-7,8-dihydropterin + 4-Aminobenzoate <=> Dihydropteroate + H2O (R03066, EC 2.5.1.15). Catalysed by dihydropteroate synthase: folP (C1M53_28400).
10. From the product of step 8: 6-Hydroxymethyl-7,8-dihydropterin diphosphate => Dihydropteroate. 6-Hydroxymethyl-7,8-dihydropterin diphosphate + 4-Aminobenzoate <=> Diphosphate + Dihydropteroate (R03067, EC 2.5.1.15). Catalysed by dihydropteroate synthase: folP.
11. Dihydropteroate => Dihydrofolate. ATP + Dihydropteroate + L-Glutamate <=> ADP + Orthophosphate + Dihydrofolate (R02237, EC 6.3.2.12, 6.3.2.17). Catalysed by dihydrofolate synthase / folylpolyglutamate synthase: C1M53_09960.
12. Dihydrofolate <=> Tetrahydrofolate. Tetrahydrofolate + NAD+ <=> Dihydrofolate + NADH + H+ (R00936, EC 1.5.1.3). Catalysed by dihydrofolate reductase: C1M53_22895. Alternatively: Tetrahydrofolate + NADP+ <=> Dihydrofolate + NADPH + H+ (R00939, EC 1.5.1.3). Catalysed by dihydrofolate reductase: C1M53_22895.

NAD biosynthesis, aspartate => quinolinate => NAD (module M00115, complete in this genome):
1. L-Aspartate => Iminoaspartate. L-Aspartate + Oxygen <=> Iminoaspartate + Hydrogen peroxide (R00481, EC 1.4.3.16). Catalysed by L-aspartate oxidase: C1M53_11710. Alternatively: L-Aspartate + NAD+ <=> Iminoaspartate + NADH + H+ (R07410, EC 1.4.1.21). Catalysed by aspartate dehydrogenase: C1M53_19045. Alternatively: L-Aspartate + NADP+ <=> Iminoaspartate + NADPH + H+ (R07407, EC 1.4.1.21). Catalysed by aspartate dehydrogenase: C1M53_19045.
2. Iminoaspartate => Quinolinate. Quinolinate + 2 H2O + Orthophosphate <=> Iminoaspartate + Glycerone phosphate (R04292, EC 2.5.1.72). Catalysed by quinolinate synthase: C1M53_11705.
3. Quinolinate => Nicotinate D-ribonucleotide. Nicotinate D-ribonucleotide + Diphosphate + CO2 <=> Quinolinate + 5-Phospho-alpha-D-ribose 1-diphosphate (R03348, EC 2.4.2.19). Catalysed by nicotinate-nucleotide pyrophosphorylase (carboxylating): C1M53_11715.
4. Nicotinate D-ribonucleotide => Deamino-NAD+. ATP + Nicotinate D-ribonucleotide <=> Diphosphate + Deamino-NAD+ (R03005, EC 2.7.7.18). Catalysed by nicotinate-nucleotide adenylyltransferase: C1M53_13115.
5. Deamino-NAD+ => NAD+. ATP + Deamino-NAD+ + Ammonia <=> AMP + Diphosphate + NAD+ (R00189, EC 6.3.1.5). Catalysed by NAD+ synthase: nadE (C1M53_16455), C1M53_28505.

Pyrimidine ribonucleotide biosynthesis, UMP => UDP/UTP,CDP/CTP (module M00052, complete in this genome):
1. UMP <=> UDP. ATP + UMP <=> ADP + UDP (R00158, EC 2.7.4.22). Catalysed by uridylate kinase: C1M53_26985.
2. UDP <=> UTP. ATP + UDP <=> ADP + UTP (R00156, EC 2.7.4.6). Catalysed by nucleoside-diphosphate kinase: C1M53_26140.
3. UTP => CTP. ATP + UTP + Ammonia <=> ADP + Orthophosphate + CTP (R00571, EC 6.3.4.2). Catalysed by CTP synthase: C1M53_27135. Alternatively: ATP + UTP + L-Glutamine + H2O <=> ADP + Orthophosphate + CTP + L-Glutamate (R00573, EC 6.3.4.2). Catalysed by CTP synthase: C1M53_27135.
4. CTP <=> CDP. ATP + CDP <=> ADP + CTP (R00570, EC 2.7.4.6). Catalysed by nucleoside-diphosphate kinase: C1M53_26140.

Coenzyme A biosynthesis, pantothenate => CoA (module M00120, complete in this genome):
1. Pantothenate => D-4'-Phosphopantothenate. ATP + Pantothenate <=> ADP + D-4'-Phosphopantothenate (R03018, EC 2.7.1.33). Catalysed by type I pantothenate kinase: C1M53_10055.
2. D-4'-Phosphopantothenate => (R)-4'-Phosphopantothenoyl-L-cysteine. CTP + D-4'-Phosphopantothenate + L-Cysteine <=> CMP + Diphosphate + (R)-4'-Phosphopantothenoyl-L-cysteine (R04231, EC 6.3.2.5). Catalysed by phosphopantothenoylcysteine decarboxylase / phosphopantothenate---cysteine ligase: coaBC (C1M53_17590).
3. (R)-4'-Phosphopantothenoyl-L-cysteine => Pantetheine 4'-phosphate. (R)-4'-Phosphopantothenoyl-L-cysteine <=> Pantetheine 4'-phosphate + CO2 (R03269, EC 4.1.1.36). Catalysed by phosphopantothenoylcysteine decarboxylase / phosphopantothenate---cysteine ligase: coaBC.
4. Pantetheine 4'-phosphate => Dephospho-CoA. ATP + Pantetheine 4'-phosphate <=> Diphosphate + Dephospho-CoA (R03035, EC 2.7.7.3). Catalysed by pantetheine-phosphate adenylyltransferase: coaD (C1M53_25270).
5. Dephospho-CoA => CoA. ATP + Dephospho-CoA <=> ADP + CoA (R00130, EC 2.7.1.24). Catalysed by dephospho-CoA kinase: C1M53_11545.

Molybdenum cofactor biosynthesis, GTP => molybdenum cofactor (module M00880, complete in this genome):
1. GTP => (8S)-3',8-Cyclo-7,8-dihydroguanosine 5'-triphosphate. GTP + S-Adenosyl-L-methionine + Reduced acceptor <=> (8S)-3',8-Cyclo-7,8-dihydroguanosine 5'-triphosphate + 5'-Deoxyadenosine + L-Methionine + Acceptor (R09394, EC 4.1.99.22). Catalysed by GTP 3',8-cyclase: C1M53_28755.
2. (8S)-3',8-Cyclo-7,8-dihydroguanosine 5'-triphosphate => Precursor Z. (8S)-3',8-Cyclo-7,8-dihydroguanosine 5'-triphosphate + H2O <=> Precursor Z + Diphosphate (R11372, EC 4.6.1.17). Catalysed by cyclic pyranopterin monophosphate synthase: moaC (C1M53_27090).
3. Precursor Z => Molybdopterin. Precursor Z + 2 Thiocarboxy-[sulfur-carrier protein] <=> Molybdopterin + 2 Sulfur-carrier protein (R09395, EC 2.8.1.12). Catalysed by molybdopterin synthase catalytic subunit: C1M53_26130.
4. Molybdopterin => Adenylated molybdopterin. ATP + Molybdopterin <=> Diphosphate + Adenylated molybdopterin (R09726, EC 2.7.7.75). Catalysed by molybdopterin adenylyltransferase: moaB (C1M53_01775).
5. Adenylated molybdopterin => Molybdoenzyme molybdenum cofactor. Adenylated molybdopterin + Molybdate <=> Molybdoenzyme molybdenum cofactor + AMP + H2O (R09735, EC 2.10.1.1). Catalysed by molybdopterin molybdotransferase: C1M53_27085.

Adenine ribonucleotide biosynthesis, IMP => ADP,ATP (module M00049, complete in this genome):
1. IMP => N6-(1,2-Dicarboxyethyl)-AMP. GTP + IMP + L-Aspartate <=> GDP + Orthophosphate + N6-(1,2-Dicarboxyethyl)-AMP (R01135, EC 6.3.4.4). Catalysed by adenylosuccinate synthase: C1M53_13450.
2. N6-(1,2-Dicarboxyethyl)-AMP => AMP. N6-(1,2-Dicarboxyethyl)-AMP <=> Fumarate + AMP (R01083, EC 4.3.2.2). Catalysed by adenylosuccinate lyase: C1M53_30965.
3. AMP => ADP. ATP + AMP <=> 2 ADP (R00127, EC 2.7.4.3). Catalysed by adenylate kinase: C1M53_29820.
4. ADP => ATP. ATP + NDP <=> ADP + Nucleoside triphosphate (R00331, EC 2.7.4.6). Catalysed by nucleoside-diphosphate kinase: C1M53_26140.

C1-unit interconversion, prokaryotes (module M00140, complete in this genome):
1. Tetrahydrofolate => 5,10-Methylenetetrahydrofolate. 5,10-Methylenetetrahydrofolate + Glycine + H2O <=> Tetrahydrofolate + L-Serine (R00945, EC 2.1.2.1). Catalysed by glycine hydroxymethyltransferase: glyA (C1M53_18825), glyA (C1M53_24940).
2. 5,10-Methylenetetrahydrofolate <=> 5,10-Methenyltetrahydrofolate. 5,10-Methylenetetrahydrofolate + NADP+ <=> 5,10-Methenyltetrahydrofolate + NADPH (R01220, EC 1.5.1.5). Catalysed by methylenetetrahydrofolate dehydrogenase (NADP+) / methenyltetrahydrofolate cyclohydrolase: C1M53_04835, C1M53_05380, C1M53_18770.
3. 5,10-Methenyltetrahydrofolate <=> 10-Formyltetrahydrofolate. 5,10-Methenyltetrahydrofolate + H2O <=> 10-Formyltetrahydrofolate + H+ (R01655, EC 3.5.4.9). Catalysed by methylenetetrahydrofolate dehydrogenase (NADP+) / methenyltetrahydrofolate cyclohydrolase: C1M53_04835, C1M53_05380, C1M53_18770.
4. 10-Formyltetrahydrofolate => Tetrahydrofolate. Tetrahydrofolate + Formate + ATP <=> ADP + Orthophosphate + 10-Formyltetrahydrofolate (R00943, EC 6.3.4.3). Catalysed by formate--tetrahydrofolate ligase: C1M53_18765, C1M53_19830.

Lipoic acid biosynthesis, plants and bacteria, octanoyl-ACP => dihydrolipoyl-E2/H (module M00881, complete in this genome):
1. Octanoyl-[acp] => [Lipoyl-carrier protein E2]-N6-octanoyl-L-lysine. Octanoyl-[acp] + Lipoyl-carrier protein E2 <=> [Lipoyl-carrier protein E2]-N6-octanoyl-L-lysine + Acyl-carrier protein (R12427, EC 2.3.1.181). Catalysed by lipoyl(octanoyl) transferase: C1M53_24035.
2. [Lipoyl-carrier protein E2]-N6-octanoyl-L-lysine => Enzyme N6-(dihydrolipoyl)lysine. [Lipoyl-carrier protein E2]-N6-octanoyl-L-lysine + [Fe-S] cluster scaffold protein carrying a [4Fe-4S]2+ cluster + 2 S-Adenosyl-L-methionine + 2 Reduced [2Fe-2S] ferredoxin + 8 H+ <=> Enzyme N6-(dihydrolipoyl)lysine + [Fe-S] cluster scaffold protein + 2 Hydrogen sulfide + 4 Fe2+ + 2 L-Methionine + 2 5'-Deoxyadenosine + 2 Oxidized [2Fe-2S] ferredoxin (R12423, EC 2.8.1.8). Catalysed by lipoyl synthase: lipA (C1M53_27220).
3. From the substrate of step 1: Octanoyl-[acp] => [Glycine cleavage system H]-N6-octanoyl-L-lysine. Octanoyl-[acp] + Glycine cleavage system H <=> [Glycine cleavage system H]-N6-octanoyl-L-lysine + Acyl-carrier protein (R12428, EC 2.3.1.181). Catalysed by lipoyl(octanoyl) transferase: C1M53_24035.
4. [Glycine cleavage system H]-N6-octanoyl-L-lysine => Dihydrolipoylprotein. [Glycine cleavage system H]-N6-octanoyl-L-lysine + [Fe-S] cluster scaffold protein carrying a [4Fe-4S]2+ cluster + 2 S-Adenosyl-L-methionine + 2 Reduced [2Fe-2S] ferredoxin + 8 H+ <=> Dihydrolipoylprotein + [Fe-S] cluster scaffold protein + 2 Hydrogen sulfide + 4 Fe2+ + 2 L-Methionine + 2 5'-Deoxyadenosine + 2 Oxidized [2Fe-2S] ferredoxin (R12424, EC 2.8.1.8). Catalysed by lipoyl synthase: lipA.

Glutathione biosynthesis, glutamate => glutathione (module M00118, complete in this genome):
1. L-Glutamate => gamma-L-Glutamyl-L-cysteine. ATP + L-Glutamate + L-Cysteine <=> ADP + Orthophosphate + gamma-L-Glutamyl-L-cysteine (R00894, EC 6.3.2.2). Catalysed by glutamate---cysteine ligase: C1M53_05115.
2. gamma-L-Glutamyl-L-cysteine => Glutathione. ATP + gamma-L-Glutamyl-L-cysteine + Glycine <=> ADP + Orthophosphate + Glutathione (R00497, EC 6.3.2.3). Catalysed by glutathione synthase: C1M53_10525.

Cobalamin biosynthesis, anaerobic, uroporphyrinogen III => sirohydrochlorin => cobyrinate a,c-diamide (module M00924, partly present):
1. Uroporphyrinogen III => Precorrin 2. Reaction R03194 (cobA), as in step 1 of module M00925.
2. Precorrin 2 => Sirohydrochlorin. Precorrin 2 + NAD+ <=> Sirohydrochlorin + NADH + H+ (R03947, EC 1.3.1.76). Catalysed by uroporphyrin-III C-methyltransferase / precorrin-2 dehydrogenase / sirohydrochlorin ferrochelatase: cobA.
3. Sirohydrochlorin => Cobalt-sirohydrochlorin. Reaction R05807. No gene is listed for this step.
4. Cobalt-sirohydrochlorin => Cobalt-factor III. Cobalt-sirohydrochlorin + S-Adenosyl-L-methionine <=> Cobalt-factor III + S-Adenosyl-L-homocysteine (R05808, EC 2.1.1.151). Catalysed by precorrin-2/cobalt-factor-2 C20-methyltransferase: C1M53_23845.
5. Cobalt-factor III => Cobalt-precorrin 4. S-Adenosyl-L-methionine + Cobalt-factor III + Reduced acceptor <=> S-Adenosyl-L-homocysteine + Cobalt-precorrin 4 + Acceptor (R11580, EC 2.1.1.272). Catalysed by precorrin-3B C17-methyltransferase / cobalt-factor III methyltransferase: C1M53_23840.
6. Cobalt-precorrin 4 => Cobalt-precorrin 5A. Cobalt-precorrin 4 + S-Adenosyl-L-methionine <=> Cobalt-precorrin 5A + S-Adenosyl-L-homocysteine (R05810, EC 2.1.1.271). Catalysed by precorrin-4/cobalt-precorrin-4 C11-methyltransferase: cobM.
7. Cobalt-precorrin 5A => Cobalt-precorrin 5B. Cobalt-precorrin 5A + H2O <=> Cobalt-precorrin 5B + Acetaldehyde (R07772, EC 3.7.1.12). Catalysed by cobalt-precorrin 5A hydrolase: C1M53_23825.
8. Cobalt-precorrin 5B => Cobalt-precorrin 6. Reaction R07773. No gene is listed for this step.
9. Cobalt-precorrin 6 => Cobalt-dihydro-precorrin 6. Cobalt-precorrin 6 + NADH + H+ <=> Cobalt-dihydro-precorrin 6 + NAD+ (R05812, EC 1.3.1.106). Catalysed by precorrin-6A/cobalt-precorrin-6A reductase: C1M53_23835.
10. Cobalt-dihydro-precorrin 6 => Cobalt-precorrin 7. Cobalt-dihydro-precorrin 6 + S-Adenosyl-L-methionine <=> Cobalt-precorrin 7 + S-Adenosyl-L-homocysteine + CO2 (R07774, EC 2.1.1.196). Catalysed by precorrin-6B C5,15-methyltransferase / cobalt-precorrin-6B C5,C15-methyltransferase: C1M53_23830.
11. Cobalt-precorrin 7 => Cobalt-precorrin 8. Cobalt-precorrin 7 + S-Adenosyl-L-methionine <=> Cobalt-precorrin 8 + S-Adenosyl-L-homocysteine (R07775, EC 2.1.1.289). Catalysed by precorrin-6B C5,15-methyltransferase / cobalt-precorrin-6B C5,C15-methyltransferase: C1M53_23830.
12. Cobalt-precorrin 8 <=> Cobyrinate (R05814, EC 5.4.99.60). Catalysed by precorrin-8X/cobalt-precorrin-8 methylmutase: C1M53_23850.
13. Cobyrinate => Cob(II)yrinate a,c diamide. Cobyrinate + 2 L-Glutamine + 2 ATP + 2 H2O <=> Cob(II)yrinate a,c diamide + 2 L-Glutamate + 2 ADP + 2 Orthophosphate (R05815, EC 6.3.5.11). Catalysed by cobyrinic acid a,c-diamide synthase: C1M53_23810.

Heme biosynthesis, plants and bacteria, glutamate => heme (module M00121, partly present):
1. L-Glutamate => L-Glutamyl-tRNA(Glu). tRNA(Glu) + L-Glutamate + ATP <=> L-Glutamyl-tRNA(Glu) + Diphosphate + AMP (R05578, EC 6.1.1.17). Catalysed by glutamyl-tRNA synthetase: C1M53_27055, C1M53_28490.
2. L-Glutamyl-tRNA(Glu) => (S)-4-Amino-5-oxopentanoate. Reaction R04109. No gene is listed for this step.
3. (S)-4-Amino-5-oxopentanoate => 5-Aminolevulinate. 5-Aminolevulinate <=> (S)-4-Amino-5-oxopentanoate (R02272, EC 5.4.3.8). Catalysed by glutamate-1-semialdehyde 2,1-aminomutase: C1M53_01235, C1M53_02855, C1M53_10870, C1M53_19235, C1M53_28125.
4. 5-Aminolevulinate => Porphobilinogen. Reaction R00036. No gene is listed for this step.
5. Porphobilinogen => Hydroxymethylbilane. 4 Porphobilinogen + H2O <=> Hydroxymethylbilane + 4 Ammonia (R00084, EC 2.5.1.61). Catalysed by hydroxymethylbilane synthase: C1M53_12430.
6. Hydroxymethylbilane => Uroporphyrinogen III. Hydroxymethylbilane <=> Uroporphyrinogen III + H2O (R03165, EC 4.2.1.75). Catalysed by uroporphyrinogen-III synthase: C1M53_12435.
7. Uroporphyrinogen III => Coproporphyrinogen III. Uroporphyrinogen III <=> Coproporphyrinogen III + 4 CO2 (R03197, EC 4.1.1.37). Catalysed by uroporphyrinogen decarboxylase: C1M53_11620.
8. Coproporphyrinogen III => Protoporphyrinogen IX. Coproporphyrinogen III + Oxygen <=> Protoporphyrinogen IX + 2 CO2 + 2 H2O (R03220, EC 1.3.3.3). Catalysed by coproporphyrinogen III oxidase: C1M53_19960. Alternatively: Coproporphyrinogen III + 2 S-Adenosyl-L-methionine <=> Protoporphyrinogen IX + 2 CO2 + 2 L-Methionine + 2 5'-Deoxyadenosine (R06895, EC 1.3.98.3). Catalysed by oxygen-independent coproporphyrinogen III oxidase: hemN (C1M53_03575).
9. Protoporphyrinogen IX => Protoporphyrin. Protoporphyrinogen IX + 3 Acceptor <=> Protoporphyrin + 3 Reduced acceptor (R12605, EC 1.3.99.-). Catalysed by protoporphyrinogen IX oxidase: hemJ (C1M53_11625).
10. Protoporphyrin => Heme. Protoporphyrin + Fe2+ <=> Heme + 2 H+ (R00310, EC 4.98.1.1). Catalysed by protoporphyrin/coproporphyrin ferrochelatase: C1M53_17980.

Cobalamin biosynthesis, cobyrinate a,c-diamide => cobalamin (module M00122, partly present):
1. Cob(II)yrinate a,c diamide => Adenosyl cobyrinate a,c diamide. 2 ATP + 2 Cob(II)yrinate a,c diamide + [Reduced NADPH---hemoprotein reductase] <=> 2 Triphosphate + 2 Adenosyl cobyrinate a,c diamide + [Oxidized NADPH---hemoprotein reductase] (R12184, EC 2.5.1.17). Catalysed by cob(I)alamin adenosyltransferase: C1M53_14945; cob(I)alamin adenosyltransferase: cobO (C1M53_24145).
2. Adenosyl cobyrinate a,c diamide => Adenosyl cobyrinate hexaamide. Adenosyl cobyrinate a,c diamide + 4 L-Glutamine + 4 ATP + 4 H2O <=> Adenosyl cobyrinate hexaamide + 4 L-Glutamate + 4 Orthophosphate + 4 ADP (R05225, EC 6.3.5.10). Catalysed by adenosylcobyric acid synthase: C1M53_24525.
3. Adenosyl cobyrinate hexaamide => Adenosyl cobinamide. ATP + Adenosyl cobyrinate hexaamide + (R)-1-Aminopropan-2-ol <=> ADP + Orthophosphate + Adenosyl cobinamide (R07302, EC 6.3.1.10). Catalysed by cobalamin biosynthesis protein CobC: C1M53_24155; adenosylcobinamide-phosphate synthase: cobD (C1M53_24150).
4. Adenosyl cobinamide => Adenosyl cobinamide phosphate. Adenosyl cobinamide + ATP <=> Adenosyl cobinamide phosphate + ADP (R05221, EC 2.7.1.156). Catalysed by adenosylcobinamide kinase / adenosylcobinamide-phosphate guanylyltransferase: C1M53_24140. Alternatively: Adenosyl cobinamide + GTP <=> Adenosyl cobinamide phosphate + GDP (R06558, EC 2.7.1.156). Catalysed by adenosylcobinamide kinase / adenosylcobinamide-phosphate guanylyltransferase: C1M53_24140.
  Alternative to steps 3-4: Adenosyl cobyrinate hexaamide => Adenosyl cobinamide phosphate. Adenosyl cobyrinate hexaamide + D-1-Aminopropan-2-ol O-phosphate + ATP <=> Adenosyl cobinamide phosphate + ADP + Orthophosphate (R06529, EC 6.3.1.10). Catalysed by cobalamin biosynthesis protein CobC: C1M53_24155; adenosylcobinamide-phosphate synthase: cobD.
5. Adenosyl cobinamide phosphate => Adenosine-GDP-cobinamide. Adenosyl cobinamide phosphate + GTP <=> Adenosine-GDP-cobinamide + Diphosphate (R05222, EC 2.7.7.62). Catalysed by adenosylcobinamide kinase / adenosylcobinamide-phosphate guanylyltransferase: C1M53_24140.
6. New starting compound: Dimethylbenzimidazole => N1-(5-Phospho-alpha-D-ribosyl)-5,6-dimethylbenzimidazole. Nicotinate D-ribonucleotide + Dimethylbenzimidazole <=> Nicotinate + N1-(5-Phospho-alpha-D-ribosyl)-5,6-dimethylbenzimidazole + H+ (R04148, EC 2.4.2.21). Catalysed by nicotinate-nucleotide--dimethylbenzimidazole phosphoribosyltransferase: cobT (C1M53_23800), C1M53_28830.
7. N1-(5-Phospho-alpha-D-ribosyl)-5,6-dimethylbenzimidazole => alpha-Ribazole. Reaction R04594. No gene is listed for this step.
8. Adenosine-GDP-cobinamide + alpha-Ribazole => Cobamide coenzyme. Cobamide coenzyme + GMP <=> Adenosine-GDP-cobinamide + alpha-Ribazole (R05223, EC 2.7.8.26). Catalysed by adenosylcobinamide-GDP ribazoletransferase: C1M53_23805.

Riboflavin biosynthesis, plants and bacteria, GTP => riboflavin/FMN/FAD (module M00125, partly present):
1. GTP => 2,5-Diamino-6-(5-phospho-D-ribosylamino)pyrimidin-4(3H)-one. GTP + 4 H2O <=> Formate + 2,5-Diamino-6-(5-phospho-D-ribosylamino)pyrimidin-4(3H)-one + 2 Orthophosphate (R00425, EC 3.5.4.25). Catalysed by 3,4-dihydroxy 2-butanone 4-phosphate synthase / GTP cyclohydrolase II: ribB (C1M53_01565).
2. 2,5-Diamino-6-(5-phospho-D-ribosylamino)pyrimidin-4(3H)-one => 5-Amino-6-(5'-phosphoribosylamino)uracil. 2,5-Diamino-6-(5-phospho-D-ribosylamino)pyrimidin-4(3H)-one + H2O <=> 5-Amino-6-(5'-phosphoribosylamino)uracil + Ammonia (R03459, EC 3.5.4.26). Catalysed by diaminohydroxyphosphoribosylaminopyrimidine deaminase / 5-amino-6-(5-phosphoribosylamino)uracil reductase: ribD (C1M53_29785).
3. 5-Amino-6-(5'-phosphoribosylamino)uracil => 5-Amino-6-(5'-phospho-D-ribitylamino)uracil. 5-Amino-6-(5'-phospho-D-ribitylamino)uracil + NADP+ <=> 5-Amino-6-(5'-phosphoribosylamino)uracil + NADPH + H+ (R03458, EC 1.1.1.193). Catalysed by diaminohydroxyphosphoribosylaminopyrimidine deaminase / 5-amino-6-(5-phosphoribosylamino)uracil reductase: ribD.
